One subsystem of Bacteroides_carvme_arul (Aruldoss-Immanuel/Community_model), a genome-scale metabolic model of an organism or community that the file does not name: 6 reactions and 5 genes.
The model file names no subsystems; reactions are grouped by the subsystem or pathway that their identifiers have in BiGG, VMH, KEGG or MetaCyc, so a group may be only a fragment of its pathway.

- Deamino-NAD+ + H2O -> AMP + 2 H+ + Nicotinate D-ribonucleotide in the cytosol. Deamino-NAD+ nucleotidohydrolase (EC 3.6.1.22, 3.6.1.9), encoded by QMW88521_1. KEGG R03004; MetaNetX MNXR97624.
- H2O + Nicotinate D-ribonucleotide -> Nicotinate D-ribonucleoside + Phosphate in the cytosol. 5'-nucleotidase (EC 3.1.3.-, 3.1.3.5), encoded by QMW84891_1. Rhea 30935, 30936; KEGG R03346; MetaNetX MNXR102027.
- ATP + Deamino-NAD+ + L-Glutamine + H2O -> AMP + L-Glutamate + H+ + Nicotinamide adenine dinucleotide + Diphosphate in the cytosol. Nicotinate-mononucleotide adenylyltransferase (EC 6.3.5.1), encoded by QMW87267_1. Rhea 24384, 24385; KEGG R00257; MetaNetX MNXR97678.
- H2O + NMN -> Phosphate + N Ribosylnicotinamide in the cytosol. Nicotinamide ribonucleotide phosphohydrolase (EC 3.1.3.-, 3.1.3.5), encoded by QMW84891_1. Rhea 30815, 30816; KEGG R02323; MetaNetX MNXR101970.
- Phosphate + N Ribosylnicotinamide <-> H+ + Nicotinamide + Alpha-D-Ribose 1-phosphate in the cytosol. Purine nucleoside phosphorylase (EC 2.4.2.1), encoded by QMW86872_1 or QMW88828_1. KEGG R02294; MetaNetX MNXR103048.
- H+ + Nicotinate + Alpha-D-Ribose 1-phosphate -> Nicotinate D-ribonucleoside + Phosphate in the cytosol. Nucleotide phosphatase (EC 2.4.2.1), encoded by QMW88828_1. KEGG R02295; MetaNetX MNXR102011.

Subsystem: NAD Metabolism